One subsystem of target_model_Cluster03_t1pks (kaist-sbml/gem), a genome-scale metabolic model of an organism or community that the file does not name: 4 reactions and 5 genes.

reaction | equation | compartment | EC | gene rule | PMID
S-aminomethyldihydrolipoylprotein:(6S)-tetrahydrofolate aminomethyltransferase (ammonia-forming) | Ammonium + dihydrolipoylprotein + 5,10-Methylenetetrahydrofolate <-> S(8)-aminomethyldihydrolipoylprotein + 5,6,7,8-Tetrahydrofolate | cytoplasm | - | SAP1_RS20840 or SAP1_RS35800 | -
aminoacetone:oxygen oxidoreductase(deaminating) | Hydrogen peroxide + methylglyoxal + Ammonium <-> H2O + O2 + ammonioacetone | cytoplasm | - | SAP1_RS11320 | -
Ectoine hydro-lyase | Ectoine + H2O <-> N(gamma)-Acetyldiaminobutyrate | cytoplasm | - | SAP1_RS32980 | -
acetyl-CoA:L-2,4-diaminobutanoate N4-acetyltransferase | N(gamma)-Acetyldiaminobutyrate + Coenzyme A + H+ <-> L-2,4-diazaniumylbutyrate + Acetyl-CoA | cytoplasm | - | SAP1_RS32990 | -

Genes: SAP1_RS20840, SAP1_RS35800, SAP1_RS11320, SAP1_RS32990, SAP1_RS32980

Subsystem: Glycine, serine and threonine metabolism